Glutamine Metabolism in Komagataella pastoris
Subsystem of Pichia pastoris genome-scale metabolic model (EricAntonGarcia/AlgorithmsRPP), a genome-scale metabolic model of Komagataella pastoris. It holds 3 reactions and 5 genes.

1. anthranilate synthase (ANS), EC 4.1.3.27
   l-glutamine + chorismate -> h+ + l-glutamate + pyruvate + anthranilate  (cytosol)
   Genes: PAS_chr3_0962 or PAS_chr2-1_0158 or PAS_chr2-2_0075

2. glutamine synthetase (GLNS), EC 6.3.1.2
   ammonium + l-glutamate + ATP -> h+ + phosphate + l-glutamine + ADP  (cytosol)
   Genes: PAS_chr4_0785

3. glutamine-fructose-6-phosphate transaminase (GF6PTA), EC 2.6.1.16
   l-glutamine + d-fructose 6-phosphate -> l-glutamate + d-glucosamine 6-phosphate  (cytosol)
   Genes: PAS_chr2-1_0626